EMBL GEMs Phascolarctobacterium succinatutens YIT 12067: Transport, Inner Membrane
Organism: Phascolarctobacterium succinatutens YIT 12067
85 reactions and 28 genes.
The model file names no subsystems; reactions are grouped by the subsystem or pathway that their identifiers have in BiGG, VMH, KEGG or MetaCyc, so a group may be only a fragment of its pathway.

reaction | equation | compartment | EC | gene rule | PMID
1,2 diacylglycerol transport via flipping (periplasm to cytoplasm, n-C12:0) | 1,2-Diacyl-sn-glycerol (didodecanoyl, n-C12:0) [periplasm] → 1,2-Diacyl-sn-glycerol (didodecanoyl, n-C12:0) [cytosol] | several | - | - | -
1,2 diacylglycerol transport via flipping (periplasm to cytoplasm, n-C14:0) | 1,2-Diacyl-sn-glycerol (ditetradecanoyl, n-C14:0) [periplasm] → 1,2-Diacyl-sn-glycerol (ditetradecanoyl, n-C14:0) [cytosol] | several | - | - | -
1,2 diacylglycerol transport via flipping (periplasm to cytoplasm, n-C14:1) | 1,2-Diacyl-sn-glycerol (ditetradec-7-enoyl, n-C14:1) [periplasm] → 1,2-Diacyl-sn-glycerol (ditetradec-7-enoyl, n-C14:1) [cytosol] | several | - | - | -
1,2 diacylglycerol transport via flipping (periplasm to cytoplasm, n-C16:0) | 1,2-Diacyl-sn-glycerol (dihexadecanoyl, n-C16:0) [periplasm] → 1,2-Diacyl-sn-glycerol (dihexadecanoyl, n-C16:0) [cytosol] | several | - | - | -
1,2 diacylglycerol transport via flipping (periplasm to cytoplasm, n-C16:1) | 1,2-Diacyl-sn-glycerol (dihexadec-9-enoyl, n-C16:1) [periplasm] → 1,2-Diacyl-sn-glycerol (dihexadec-9-enoyl, n-C16:1) [cytosol] | several | - | - | -
1,2 diacylglycerol transport via flipping (periplasm to cytoplasm, n-C18:0) | 1,2-Diacyl-sn-glycerol (dioctadecanoyl, n-C18:0) [periplasm] → 1,2-Diacyl-sn-glycerol (dioctadecanoyl, n-C18:0) [cytosol] | several | - | - | -
1,2 diacylglycerol transport via flipping (periplasm to cytoplasm, n-C18:1) | 1,2-Diacyl-sn-glycerol (dioctadec-11-enoyl, n-C18:1) [periplasm] → 1,2-Diacyl-sn-glycerol (dioctadec-11-enoyl, n-C18:1) [cytosol] | several | - | - | -
2-Acyl-sn-glycero-3-phosphatidate (n-C12:0) transporter via facilitated diffusion (periplasm) | 2-dodecanoyl-sn-glycerol 3-phosphate [periplasm] → 2-dodecanoyl-sn-glycerol 3-phosphate [cytosol] | several | - | - | -
2-Acyl-sn-glycero-3-phosphatidate (n-C18:1) transporter via facilitated diffusion (periplasm) | 2-octadec-11-enoyl-sn-glycerol 3-phosphate [periplasm] → 2-octadec-11-enoyl-sn-glycerol 3-phosphate [cytosol] | several | - | - | -
2-Acyl-sn-glycero-3-phosphoethanolamine (n-C12:0) transporter via facilitated diffusion (periplasm) | 2-Acyl-sn-glycero-3-phosphoethanolamine (n-C12:0) [periplasm] → 2-Acyl-sn-glycero-3-phosphoethanolamine (n-C12:0) [cytosol] | several | - | - | -
2-Acyl-sn-glycero-3-phosphoethanolamine (n-C14:0) transporter via facilitated diffusion (periplasm) | 2-Acyl-sn-glycero-3-phosphoethanolamine (n-C14:0) [periplasm] → 2-Acyl-sn-glycero-3-phosphoethanolamine (n-C14:0) [cytosol] | several | - | - | -
2-Acyl-sn-glycero-3-phosphoethanolamine (n-C14:1) transporter via facilitated diffusion (periplasm) | 2-Acyl-sn-glycero-3-phosphoethanolamine (n-C14:1) [periplasm] → 2-Acyl-sn-glycero-3-phosphoethanolamine (n-C14:1) [cytosol] | several | - | - | -
2-Acyl-sn-glycero-3-phosphoethanolamine (n-C16:0) transporter via facilitated diffusion (periplasm) | 2-Acyl-sn-glycero-3-phosphoethanolamine (n-C16:0) [periplasm] → 2-Acyl-sn-glycero-3-phosphoethanolamine (n-C16:0) [cytosol] | several | - | - | -
2-Acyl-sn-glycero-3-phosphoethanolamine (n-C18:0) transporter via facilitated diffusion (periplasm) | 2-Acyl-sn-glycero-3-phosphoethanolamine (n-C18:0) [periplasm] → 2-Acyl-sn-glycero-3-phosphoethanolamine (n-C18:0) [cytosol] | several | - | - | -
2-Acyl-sn-glycero-3-phosphoglycerol (n-C16:1) transporter via facilitated diffusion (periplasm) | 2-Acyl-sn-glycero-3-phosphoglycerol (n-C16:1) [periplasm] → 2-Acyl-sn-glycero-3-phosphoglycerol (n-C16:1) [cytosol] | several | - | - | -
2-Acyl-sn-glycero-3-phosphoglycerol (n-C18:1) transporter via facilitated diffusion (periplasm) | 2-Acyl-sn-glycero-3-phosphoglycerol (n-C18:1) [periplasm] → 2-Acyl-sn-glycero-3-phosphoglycerol (n-C18:1) [cytosol] | several | - | - | -
3OXOADPt LPAREN pp RPAREN | H+ [periplasm] + 3-Oxoadipate [periplasm] ⇌ H+ [cytosol] + 3-Oxoadipate [cytosol] | several | - | - | -
Acetate reversible transport via proton symport (periplasm) | Acetate [periplasm] + H+ [periplasm] ⇌ Acetate [cytosol] + H+ [cytosol] | several | - | WP_009146102.1 | -
Na+/Acetate symport (periplasm) | Acetate [periplasm] + Sodium [periplasm] ⇌ Acetate [cytosol] + Sodium [cytosol] | several | - | WP_009146102.1 | -
Adenine transport via proton symport (reversible) (periplasm) | Adenine [periplasm] + H+ [periplasm] ⇌ Adenine [cytosol] + H+ [cytosol] | several | - | WP_009146075.1 | -
D-alanyl-D-alanine (DalaDala) transport via ABC system (periplasm) | ATP [cytosol] + H2O [cytosol] + D-Alanyl-D-alanine [periplasm] → ADP [cytosol] + D-Alanyl-D-alanine [cytosol] + H+ [cytosol] + Phosphate [cytosol] | several | - | - | -
L-arginine transport via ABC system (periplasm) | ATP [cytosol] + H2O [cytosol] + L-Arginine [periplasm] → ADP [cytosol] + L-Arginine [cytosol] + H+ [cytosol] + Phosphate [cytosol] | several | 3.6.3.21 | M5E81_RS08495 [WP_009146117_1] and WP_040565340.1 | -
L-asparagine reversible transport via proton symport (periplasm) | L-Asparagine [periplasm] + H+ [periplasm] ⇌ L-Asparagine [cytosol] + H+ [cytosol] | several | - | - | -
L-aspartate transport in via proton symport (periplasm) | L-Aspartate [periplasm] + H+ [periplasm] → L-Aspartate [cytosol] + H+ [cytosol] | several | - | WP_009144534.1 | -
Butyrate transport via proton symport, reversible (periplasm) | Butyrate (n-C4:0) [periplasm] + H+ [periplasm] ⇌ Butyrate (n-C4:0) [cytosol] + H+ [cytosol] | several | - | WP_009146102.1 | -
Butyrate transport via sodium symport (periplasm) | Butyrate (n-C4:0) [periplasm] + Sodium [periplasm] → Butyrate (n-C4:0) [cytosol] + Sodium [cytosol] | several | - | WP_009146102.1 | -
Chitobiose transport via PEP:Pyr PTS (periplasm) | Phosphoenolpyruvate [cytosol] + N,N'-diacetylchitobiose [periplasm] → Diacetylchitobiose-6-phosphate [cytosol] + Pyruvate [cytosol] | several | - | WP_009146103.1 | -
Pyruvate reversible transport via proton symport (periplasm) | H+ [periplasm] + Pyruvate [periplasm] ⇌ H+ [cytosol] + Pyruvate [cytosol] | several | - | WP_009146102.1 | -
CO2 transporter via diffusion (periplasm) | CO2 [periplasm] ⇌ CO2 [cytosol] | several | - | none (spontaneous) | -
Iron (III) transport via ABC system (GTP) (periplasm) | GTP [cytosol] + H2O [cytosol] + Fe3+ [periplasm] → Fe3+ [cytosol] + GDP [cytosol] + H+ [cytosol] + Phosphate [cytosol] | several | - | WP_009145519.1 | -
Enterochelin transport2 via ABC system periplasm | ATP [cytosol] + Enterochelin [cytosol] + H2O [cytosol] → ADP [cytosol] + H+ [cytosol] + Phosphate [cytosol] + Enterochelin [periplasm] | several | - | - | -
Fumarate transport via proton symport (3 H) (periplasm) | Fumarate [periplasm] + 3 H+ [periplasm] → Fumarate [cytosol] + 3 H+ [cytosol] | several | - | WP_009145157.1 | -
Succinate:fumarate antiporter (periplasm) | Succinate [cytosol] + Fumarate [periplasm] ⇌ Fumarate [cytosol] + Succinate [periplasm] | several | - | WP_009145157.1 | -
L-glutamine transport via ABC system (periplasm) | ATP [cytosol] + H2O [cytosol] + L-Glutamine [periplasm] → ADP [cytosol] + L-Glutamine [cytosol] + H+ [cytosol] + Phosphate [cytosol] | several | 3.6.3.21 | M5E81_RS08495 [WP_009146117_1] and WP_040565340.1 | -
L-glutamate transport via proton symport, reversible (periplasm) | L-Glutamate [periplasm] + H+ [periplasm] ⇌ L-Glutamate [cytosol] + H+ [cytosol] | several | - | WP_009144534.1 | -
Guanine transport in via proton symport (periplasm) | Guanine [periplasm] + H+ [periplasm] → Guanine [cytosol] + H+ [cytosol] | several | - | WP_009146075.1 | -
H2O transport via diffusion (periplasm) | H2O [periplasm] ⇌ H2O [cytosol] | several | - | none (spontaneous) | -
Hydrogen transport diffusion (periplasm) | H2 [periplasm] ⇌ H2 [cytosol] | several | - | none (spontaneous) | -
L-histidine transport via ABC system (periplasm) | ATP [cytosol] + H2O [cytosol] + L-Histidine [periplasm] → ADP [cytosol] + H+ [cytosol] + L-Histidine [cytosol] + Phosphate [cytosol] | several | 3.6.3.21 | M5E81_RS08495 [WP_009146117_1] and WP_040565340.1 | -
L-histidine reversible transport via proton symport (periplasm) | H+ [periplasm] + L-Histidine [periplasm] ⇌ H+ [cytosol] + L-Histidine [cytosol] | several | - | - | -
Hypoxanthine transport in via proton symport (periplasm) | H+ [periplasm] + Hypoxanthine [periplasm] → H+ [cytosol] + Hypoxanthine [cytosol] | several | - | WP_009146075.1 | -
KDO(2)-lipid IV A transport via ABC system (periplasm) | ATP [cytosol] + H2O [cytosol] + KDO(2)-lipid IV(A) [cytosol] → ADP [cytosol] + H+ [cytosol] + Phosphate [cytosol] + KDO(2)-lipid IV(A) [periplasm] | several | - | WP_009144687.1 or WP_009144990.1 | -
L-lysine transport via ABC system (periplasm) | ATP [cytosol] + H2O [cytosol] + L-Lysine [periplasm] → ADP [cytosol] + H+ [cytosol] + L-Lysine [cytosol] + Phosphate [cytosol] | several | 3.6.3.21 | M5E81_RS08495 [WP_009146117_1] and WP_040565340.1 | -
Melibiose transport in via antiport (periplasm) | Melibiose [cytosol] + H+ [periplasm] → H+ [cytosol] + Melibiose [periplasm] | several | - | WP_040565131.1 | -
Nickel transport out via antiport (periplasm) | Nickel [cytosol] + H+ [periplasm] + Potassium [periplasm] → H+ [cytosol] + Potassium [cytosol] + Nickel [periplasm] | several | - | - | -
Phosphatidate transport via ABC system (n-C12:0, periplasm) | ATP [cytosol] + H2O [cytosol] + 1,2-didodecanoyl-sn-glycerol 3-phosphate [cytosol] → ADP [cytosol] + H+ [cytosol] + Phosphate [cytosol] + 1,2-didodecanoyl-sn-glycerol 3-phosphate [periplasm] | several | - | WP_009144687.1 or WP_009144990.1 | -
Phosphatidate transport via ABC system (n-C14:0, periplasm) | ATP [cytosol] + H2O [cytosol] + 1,2-ditetradecanoyl-sn-glycerol 3-phosphate [cytosol] → ADP [cytosol] + H+ [cytosol] + Phosphate [cytosol] + 1,2-ditetradecanoyl-sn-glycerol 3-phosphate [periplasm] | several | - | WP_009144687.1 or WP_009144990.1 | -
Phosphatidate transport via ABC system (n-C14:1, periplasm) | ATP [cytosol] + H2O [cytosol] + 1,2-ditetradec-7-enoyl-sn-glycerol 3-phosphate [cytosol] → ADP [cytosol] + H+ [cytosol] + Phosphate [cytosol] + 1,2-ditetradec-7-enoyl-sn-glycerol 3-phosphate [periplasm] | several | - | WP_009144687.1 or WP_009144990.1 | -
Phosphatidate transport via ABC system (n-C16:0, periplasm) | ATP [cytosol] + H2O [cytosol] + 1,2-dihexadecanoyl-sn-glycerol 3-phosphate [cytosol] → ADP [cytosol] + H+ [cytosol] + Phosphate [cytosol] + 1,2-dihexadecanoyl-sn-glycerol 3-phosphate [periplasm] | several | - | WP_009144687.1 or WP_009144990.1 | -
Phosphatidate transport via ABC system (n-C16:1, periplasm) | ATP [cytosol] + H2O [cytosol] + 1,2-dihexadec-9-enoyl-sn-glycerol 3-phosphate [cytosol] → ADP [cytosol] + H+ [cytosol] + Phosphate [cytosol] + 1,2-dihexadec-9-enoyl-sn-glycerol 3-phosphate [periplasm] | several | - | WP_009144687.1 or WP_009144990.1 | -
Phosphatidate transport via ABC system (n-C18:0, periplasm) | ATP [cytosol] + H2O [cytosol] + 1,2-dioctadecanoyl-sn-glycerol 3-phosphate [cytosol] → ADP [cytosol] + H+ [cytosol] + Phosphate [cytosol] + 1,2-dioctadecanoyl-sn-glycerol 3-phosphate [periplasm] | several | - | WP_009144687.1 or WP_009144990.1 | -
Phosphatidate transport via ABC system (n-C18:1, periplasm) | ATP [cytosol] + H2O [cytosol] + 1,2-dioctadec-11-enoyl-sn-glycerol 3-phosphate [cytosol] → ADP [cytosol] + H+ [cytosol] + Phosphate [cytosol] + 1,2-dioctadec-11-enoyl-sn-glycerol 3-phosphate [periplasm] | several | - | WP_009144687.1 or WP_009144990.1 | -
Phosphatidylethanolamine transport via ABC system (n-C12:0, periplasm) | ATP [cytosol] + H2O [cytosol] + Phosphatidylethanolamine (didodecanoyl, n-C12:0) [cytosol] → ADP [cytosol] + H+ [cytosol] + Phosphate [cytosol] + Phosphatidylethanolamine (didodecanoyl, n-C12:0) [periplasm] | several | - | WP_009144687.1 or WP_009144990.1 or WP_009146244.1 | -
Phosphatidylethanolamine transport via ABC system (n-C14:0, periplasm) | ATP [cytosol] + H2O [cytosol] + Phosphatidylethanolamine (ditetradecanoyl, n-C14:0) [cytosol] → ADP [cytosol] + H+ [cytosol] + Phosphate [cytosol] + Phosphatidylethanolamine (ditetradecanoyl, n-C14:0) [periplasm] | several | - | WP_009144687.1 or WP_009144990.1 | -
Phosphatidylethanolamine transport via ABC system (n-C14:1, periplasm) | ATP [cytosol] + H2O [cytosol] + Phosphatidylethanolamine (ditetradec-7-enoyl, n-C14:1) [cytosol] → ADP [cytosol] + H+ [cytosol] + Phosphate [cytosol] + Phosphatidylethanolamine (ditetradec-7-enoyl, n-C14:1) [periplasm] | several | - | WP_009144687.1 or WP_009144990.1 | -
Phosphatidylethanolamine transport via ABC system (n-C16:0, periplasm) | ATP [cytosol] + H2O [cytosol] + Phosphatidylethanolamine (dihexadecanoyl, n-C16:0) [cytosol] → ADP [cytosol] + H+ [cytosol] + Phosphate [cytosol] + Phosphatidylethanolamine (dihexadecanoyl, n-C16:0) [periplasm] | several | - | WP_009144687.1 or WP_009144990.1 or WP_009146244.1 | -
Phosphatidylethanolamine transport via ABC system (n-C16:1, periplasm) | ATP [cytosol] + H2O [cytosol] + Phosphatidylethanolamine (dihexadec-9enoyl, n-C16:1) [cytosol] → ADP [cytosol] + H+ [cytosol] + Phosphate [cytosol] + Phosphatidylethanolamine (dihexadec-9enoyl, n-C16:1) [periplasm] | several | - | WP_009144687.1 or WP_009144990.1 or WP_009146244.1 | -
Phosphatidylethanolamine transport via ABC system (n-C18:0, periplasm) | ATP [cytosol] + H2O [cytosol] + Phosphatidylethanolamine (dioctadecanoyl, n-C18:0) [cytosol] → ADP [cytosol] + H+ [cytosol] + Phosphate [cytosol] + Phosphatidylethanolamine (dioctadecanoyl, n-C18:0) [periplasm] | several | - | WP_009144687.1 or WP_009144990.1 or WP_009146244.1 | -
Phosphatidylethanolamine transport via ABC system (n-C18:1, periplasm) | ATP [cytosol] + H2O [cytosol] + Phosphatidylethanolamine (dioctadec-11-enoyl, n-C18:1) [cytosol] → ADP [cytosol] + H+ [cytosol] + Phosphate [cytosol] + Phosphatidylethanolamine (dioctadec-11-enoyl, n-C18:1) [periplasm] | several | - | WP_009144687.1 or WP_009144990.1 or WP_009146244.1 | -
Phosphatidylglycerol transport via ABC system (n-C16:1, periplasm) | ATP [cytosol] + H2O [cytosol] + Phosphatidylglycerol (dihexadec-9-enoyl, n-C16:1) [cytosol] → ADP [cytosol] + H+ [cytosol] + Phosphate [cytosol] + Phosphatidylglycerol (dihexadec-9-enoyl, n-C16:1) [periplasm] | several | - | WP_009144687.1 or WP_009144990.1 | -
Phosphatidylglycerophosphate transport via ABC system (n-C18:1, periplasm) | ATP [cytosol] + H2O [cytosol] + Phosphatidylglycerophosphate (dioctadec-11-enoyl, n-C18:1) [cytosol] → ADP [cytosol] + H+ [cytosol] + Phosphate [cytosol] + Phosphatidylglycerophosphate (dioctadec-11-enoyl, n-C18:1) [periplasm] | several | - | WP_009144687.1 or WP_009144990.1 or WP_009146244.1 | -
Protoheme transport via ABC system (periplasm) | ATP [cytosol] + H2O [cytosol] + Protoheme [cytosol] → ADP [cytosol] + H+ [cytosol] + Phosphate [cytosol] + Protoheme [periplasm] | several | 3.6.3.41 | tgt [WP_009146260_1] and WP_009146261.1 and secD [WP_009146263_1] | -
Pantothenate sodium symporter (periplasm) | Sodium [periplasm] + (R)-Pantothenate [periplasm] → Sodium [cytosol] + (R)-Pantothenate [cytosol] | several | - | WP_009145257.1 | -
H+/Propionate symporter (periplasm) | H+ [periplasm] + Propionate (n-C3:0) [periplasm] → H+ [cytosol] + Propionate (n-C3:0) [cytosol] | several | - | WP_009146102.1 | -
Na+/Propionate symporter (periplasm) | Sodium [periplasm] + Propionate (n-C3:0) [periplasm] → Sodium [cytosol] + Propionate (n-C3:0) [cytosol] | several | - | WP_009146102.1 or M5E81_RS01095 [WP_040564819_1] | -
L-proline reversible transport via proton symport (periplasm) | H+ [periplasm] + L-Proline [periplasm] ⇌ H+ [cytosol] + L-Proline [cytosol] | several | - | - | -
Na+/Proline-L symporter (periplasm) | Sodium [periplasm] + L-Proline [periplasm] → Sodium [cytosol] + L-Proline [cytosol] | several | - | M5E81_RS01095 [WP_040564819_1] | -
Pyruvate transport via sodium symport | Sodium [periplasm] + Pyruvate [periplasm] → Sodium [cytosol] + Pyruvate [cytosol] | several | - | WP_009146102.1 | -
L-serine reversible transport via proton symport (periplasm) | H+ [periplasm] + L-Serine [periplasm] ⇌ H+ [cytosol] + L-Serine [cytosol] | several | - | - | -
L-serine via sodium symport (periplasm) | Sodium [periplasm] + L-Serine [periplasm] → Sodium [cytosol] + L-Serine [cytosol] | several | - | sstT [WP_009145489_1] | -
Uracil transport in via proton symport (periplasm) | H+ [periplasm] + Uracil [periplasm] → H+ [cytosol] + Uracil [cytosol] | several | - | WP_040564800.1 | -
Xanthine transport in via proton symport (periplasm) | H+ [periplasm] + Xanthine [periplasm] → H+ [cytosol] + Xanthine [cytosol] | several | - | WP_009145202.1 | -
Xanthine reversible transport (periplasm) | Xanthine [periplasm] ⇌ Xanthine [cytosol] | several | - | - | -
L-arabinose transport via ABC system (periplasm) | ATP [cytosol] + H2O [cytosol] + L-Arabinose [periplasm] → ADP [cytosol] + L-Arabinose [cytosol] + H+ [cytosol] + Phosphate [cytosol] | several | 3.6.3.17 | - | -
L-arabinose transport via proton antiport (periplasm) | L-Arabinose [cytosol] + H+ [periplasm] → H+ [cytosol] + L-Arabinose [periplasm] | several | - | WP_040565131.1 | -
L-cysteine uptake via ABC system (periplasm) | ATP [cytosol] + H2O [cytosol] + L-Cysteine [periplasm] → ADP [cytosol] + L-Cysteine [cytosol] + H+ [cytosol] + Phosphate [cytosol] | several | 3.6.3.21 | M5E81_RS01965 [WP_009145577_1] and M5E81_RS10460 [WP_009146387_1] and M5E81_RS10455 [WP_009146388_1] | -
L-cysteine export via facilitated transport | L-Cysteine [cytosol] → L-Cysteine [periplasm] | several | - | M5E81_RS10545 [WP_009145675_1] | -
D-arabinose transport via ABC system (periplasm) | ATP [cytosol] + H2O [cytosol] + D Arabinose [periplasm] → ADP [cytosol] + H+ [cytosol] + Phosphate [cytosol] + D Arabinose [cytosol] | several | - | - | -
D-arabinose transport via proton antiport (periplasm) | H+ [periplasm] + D Arabinose [cytosol] → H+ [cytosol] + D Arabinose [periplasm] | several | - | WP_040565131.1 | -
Indole transport via proton symport, irreversible (periplasm) | H+ [cytosol] + Indole [cytosol] → H+ [periplasm] + Indole [periplasm] | several | - | WP_009145739.1 or (WP_009145739.1 and WP_009145740.1) or (WP_009144973.1 and WP_009145739.1 and WP_009145740.1) | -
Indole transport via proton symport, reversible (periplasm) | H+ [periplasm] + Indole [periplasm] ⇌ H+ [cytosol] + Indole [cytosol] | several | - | - | -
Lactose transport via proton aniport (periplasm) | Lactose [cytosol] + H+ [periplasm] → H+ [cytosol] + Lactose [periplasm] | several | - | WP_040565131.1 | -
Lactose transport via proton symport (periplasm) | H+ [periplasm] + Lactose [periplasm] ⇌ H+ [cytosol] + Lactose [cytosol] | several | - | - | -
L-threonine efflux transport via proton antiport (periplasm) | L-Threonine [cytosol] + H+ [periplasm] → H+ [cytosol] + L-Threonine [periplasm] | several | - | M5E81_RS00625 [WP_009144550_1] | -
L-threonine  via sodium symport (periplasm) | Sodium [periplasm] + L-Threonine [periplasm] → Sodium [cytosol] + L-Threonine [cytosol] | several | - | sstT [WP_009145489_1] | -